Lactobacillus crispatus strain UMNLC21 (Tjmoutinho/Lactobacillus): Valine, leucine and isoleucine degradation
Organism: Lactobacillus crispatus
4 reactions and 1 gene.
The model file names no subsystems; reactions are grouped by the subsystem or pathway that their identifiers have in BiGG, VMH, KEGG or MetaCyc, so a group may be only a fragment of its pathway.

reaction | equation | compartment | EC | gene rule | PMID
rxn00676_c: acetyl-CoA:propanoyl-CoA 2-C-acetyltransferase | Acetyl-CoA + Propionyl-CoA <-> CoA + 2-Methylacetoacetyl-CoA | cytosol | 2.3.1.16, 2.3.1.9 | 47770__SBML_DOTUSBML_DOT__peg_._878 | -
rxn01575_c: L-Isoleucine:2-oxoglutarate aminotransferase | 2-Oxoglutarate + L-Isoleucine -> L-Glutamate + 3MOP | cytosol | 2.6.1.42 | - | -
rxn00804_c: L-leucine:NAD+ oxidoreductase(deaminating) | H2O + NAD + L-Leucine -> NADH + NH3 + H+ + 4MOP | cytosol | 1.4.1.9 | - | -
rxn00806_c: L-Leucine:2-oxoglutarate aminotransferase | 2-Oxoglutarate + L-Leucine -> L-Glutamate + 4MOP | cytosol | 2.6.1.42, 2.6.1.6, 2.6.1.67 | - | -